One subsystem of SGB_021 (petemeng/metagenomics-best-practices), a genome-scale metabolic model of an organism or community that the file does not name: 39 reactions and 1 gene.

1. ATP:D-fructose 6-phosphotransferase, EC 2.7.1.1, 2.7.1.2
   ATP + D-Fructose → H+ + ADP + D-fructose-6-phosphate  (cytosol)

2. alpha,alpha-Trehalose-6-phosphate phosphoglucohydrolase, EC 3.2.1.93
   H2O + Trehalose 6-phosphate → D-Glucose + D-glucose-6-phosphate  (cytosol)
   Genes: SGB_021__k141_42221_2

3. ATP:D-glucose 6-phosphotransferase, EC 2.7.1.1, 2.7.1.2
   D-Glucose + ATP → H+ + ADP + D-glucose-6-phosphate  (cytosol)

4. ITP:D-glucose 6-phosphotransferase, EC 2.7.1.1, 2.7.1.2
   D-Glucose + ITP → H+ + D-glucose-6-phosphate + IDP  (cytosol)

5. dATP:D-glucose 6-phosphotransferase, EC 2.7.1.1, 2.7.1.2
   D-Glucose + dATP → H+ + D-glucose-6-phosphate + dADP  (cytosol)

6. ITP:D-fructose 6-phosphotransferase, EC 2.7.1.1, 2.7.1.2
   D-Fructose + ITP → H+ + IDP + D-fructose-6-phosphate  (cytosol)

7. dATP:D-fructose 6-phosphotransferase, EC 2.7.1.1, 2.7.1.2
   D-Fructose + dATP → H+ + D-fructose-6-phosphate + dADP  (cytosol)

8. ATP:D-mannose 6-phosphotransferase, EC 2.7.1.1, 2.7.1.2
   ATP + D-Mannose → H+ + ADP + D-mannose-6-phosphate  (cytosol)

9. ITP:D-mannose 6-phosphotransferase, EC 2.7.1.1, 2.7.1.2
   ITP + D-Mannose → H+ + IDP + D-mannose-6-phosphate  (cytosol)

10. dATP:D-mannose 6-phosphotransferase, EC 2.7.1.1, 2.7.1.2
   dATP + D-Mannose → H+ + dADP + D-mannose-6-phosphate  (cytosol)

11. ATP:D-glucosamine 6-phosphotransferase, EC 2.7.1.1, 2.7.1.2
   ATP + GLUM → H+ + ADP + D-Glucosamine phosphate  (cytosol)

12. ITP:D-glucosamine 6-phosphotransferase, EC 2.7.1.1, 2.7.1.2
   ITP + GLUM → H+ + IDP + D-Glucosamine phosphate  (cytosol)

13. dATP:D-glucosamine 6-phosphotransferase, EC 2.7.1.1, 2.7.1.2
   dATP + GLUM → H+ + D-Glucosamine phosphate + dADP  (cytosol)

14. ATP:D-hexose 6-phosphotransferase, EC 2.7.1.1, 2.7.1.2
   ATP + D-Hexose → ADP + D-Hexose 6-phosphate  (cytosol)

15. ITP:D-hexose 6-phosphotransferase, EC 2.7.1.1, 2.7.1.2
   ITP + D-Hexose → IDP + D-Hexose 6-phosphate  (cytosol)

16. dATP:D-hexose 6-phosphotransferase, EC 2.7.1.1, 2.7.1.2
   dATP + D-Hexose → dADP + D-Hexose 6-phosphate  (cytosol)

17. ATP:D-hexose 6-phosphotransferase, EC 2.7.1.1, 2.7.1.2
   ATP + Sorbitol → H+ + ADP + Sorbitol 6-phosphate  (cytosol)

18. ITP:D-hexose 6-phosphotransferase, EC 2.7.1.1, 2.7.1.2
   ITP + Sorbitol → H+ + IDP + Sorbitol 6-phosphate  (cytosol)

19. dATP:D-hexose 6-phosphotransferase, EC 2.7.1.1, 2.7.1.2
   Sorbitol + dATP → H+ + dADP + Sorbitol 6-phosphate  (cytosol)

20. ITP:D-glucose 6-phosphotransferase, EC 2.7.1.1, 2.7.1.2
   ITP + ALPHA-D-GLUCOSE → H+ + IDP + 6-O-phosphonato-alpha-D-glucopyranose  (cytosol)

21. R06113, EC 3.2.1.93
   H2O + Trehalose 6-phosphate → beta-D-Glucose + beta-D-Glucose 6-phosphate  (cytosol)
   Genes: SGB_021__k141_42221_2

22. ATP:beta-D-glucose 6-phosphotransferase, EC 2.7.1.1, 2.7.1.2
   ATP + beta-D-Glucose → H+ + ADP + beta-D-Glucose 6-phosphate  (cytosol)

23. ITP:D-glucose 6-phosphotransferase, EC 2.7.1.1, 2.7.1.2
   ITP + beta-D-Glucose → H+ + IDP + beta-D-Glucose 6-phosphate  (cytosol)

24. dATP:D-glucose 6-phosphotransferase, EC 2.7.1.1, 2.7.1.2
   dATP + beta-D-Glucose → H+ + dADP + beta-D-Glucose 6-phosphate  (cytosol)

25. ATP:D-fructose 6-phosphotransferase, EC 2.7.1.1, 2.7.1.2
   ATP + D-Fructose → H+ + ADP + 6-O-phosphonato-beta-D-fructofuranose  (cytosol)

26. ITP:D-fructose 6-phosphotransferase, EC 2.7.1.1, 2.7.1.2
   D-Fructose + ITP → H+ + IDP + 6-O-phosphonato-beta-D-fructofuranose  (cytosol)

27. dATP:D-glucose 6-phosphotransferase, EC 2.7.1.1, 2.7.1.2
   dATP + ALPHA-D-GLUCOSE → H+ + dADP + 6-O-phosphonato-alpha-D-glucopyranose  (cytosol)

28. dATP:D-fructose 6-phosphotransferase, EC 2.7.1.1, 2.7.1.2
   D-Fructose + dATP → H+ + dADP + 6-O-phosphonato-beta-D-fructofuranose  (cytosol)

29. ATP:D-mannose 6-phosphotransferase, EC 2.7.1.1, 2.7.1.2
   ATP + ALPHA-D-MANNOSE → H+ + ADP + D-mannose-6-phosphate  (cytosol)

30. ATP:D-mannose 6-phosphotransferase, EC 2.7.1.1, 2.7.1.2
   ATP + beta-D-Mannose → H+ + ADP + D-mannose-6-phosphate  (cytosol)

31. ITP:D-mannose 6-phosphotransferase, EC 2.7.1.1, 2.7.1.2
   ITP + ALPHA-D-MANNOSE → H+ + IDP + D-mannose-6-phosphate  (cytosol)

32. ITP:D-mannose 6-phosphotransferase, EC 2.7.1.1, 2.7.1.2
   ITP + beta-D-Mannose → H+ + IDP + D-mannose-6-phosphate  (cytosol)

33. dATP:D-mannose 6-phosphotransferase, EC 2.7.1.1, 2.7.1.2
   dATP + ALPHA-D-MANNOSE → H+ + dADP + D-mannose-6-phosphate  (cytosol)

34. dATP:D-mannose 6-phosphotransferase, EC 2.7.1.1, 2.7.1.2
   dATP + beta-D-Mannose → H+ + dADP + D-mannose-6-phosphate  (cytosol)

35. ATP:alpha-D-glucose 6-phosphotransferase, EC 2.7.1.1, 2.7.1.2
   ATP + ALPHA-D-GLUCOSE → H+ + ADP + 6-O-phosphonato-alpha-D-glucopyranose  (cytosol)

36. ATP:D-glucosamine 6-phosphotransferase, EC 2.7.1.1, 2.7.1.2
   ATP + beta-D-Glucosamine → H+ + ADP + D-Glucosamine phosphate  (cytosol)

37. ITP:D-glucosamine 6-phosphotransferase, EC 2.7.1.1, 2.7.1.2
   ITP + beta-D-Glucosamine → H+ + IDP + D-Glucosamine phosphate  (cytosol)

38. dATP:D-glucosamine 6-phosphotransferase, EC 2.7.1.1, 2.7.1.2
   dATP + beta-D-Glucosamine → H+ + D-Glucosamine phosphate + dADP  (cytosol)

39. ATP:D-fructose 6-phosphotransferase, EC 2.7.1.1, 2.7.1.2
   ATP + FRUCTOSE → H+ + ADP + 6-O-phosphonato-beta-D-fructofuranose  (cytosol)

Subsystem: trehalose degradation I (low osmolarity)